# Biosynthesis of amino acids - Rhodophyticola porphyridii
KEGG pathway rpoh01230
Organism: Rhodophyticola porphyridii (Prokaryotes > Bacteria > Alphaproteobacteria > Rhodophyticola)
Derived from the reference map by orthology, which does not show that the pathway is active here.
Only part of this genome's gene assignments is listed here.
Class: Pathway map

This map presents a modular architecture of the biosynthesis pathways of twenty amino acids, which may be viewed as consisting of the core part and its extensions. The core part is the KEGG module for conversion of three-carbon compounds from glyceraldehyde-3P to pyruvate, together with the pathways around serine and glycine. This KEGG module is the most conserved one in the KEGG MODULE database and is found in almost all the completely sequenced genomes. The extensions are the pathways containing the reaction modules RM001, RM033, RM032, and RM002 for biosynthesis of branched-chain amino acids (left) and basic amino acids (bottom), and the pathways for biosynthesis of histidine and aromatic amino acids (top right). It is interesting to note that the so-called essential amino acids that cannot be synthesized in human and other organisms generally appear in these extensions. Furthermore, the bottom extension of basic amino acids appears to be most divergent containing multiple pathways for lysine biosynthesis and multiple gene sets for arginine biosynthesis.

Valine/isoleucine biosynthesis, pyruvate => valine / 2-oxobutanoate => isoleucine (module M00019, complete in this genome):
Step 1: Pyruvate => (S)-2-Acetolactate. (S)-2-Acetolactate + CO2 <=> 2 Pyruvate (R00226, EC 2.2.1.6). Catalysed by acetolactate synthase I/III small subunit: ilvN (ABWH90_09065).
Step 2: (S)-2-Acetolactate <=> 3-Hydroxy-3-methyl-2-oxobutanoic acid (R05071, EC 1.1.1.86). Catalysed by ketol-acid reductoisomerase: ilvC (ABWH90_02530).
Step 3: 3-Hydroxy-3-methyl-2-oxobutanoic acid => (R)-2,3-Dihydroxy-3-methylbutanoate. (R)-2,3-Dihydroxy-3-methylbutanoate + NADP+ <=> 3-Hydroxy-3-methyl-2-oxobutanoic acid + NADPH + H+ (R04440, EC 1.1.1.86). Catalysed by ketol-acid reductoisomerase: ilvC.
* Alternative to steps 2-3: (S)-2-Acetolactate => (R)-2,3-Dihydroxy-3-methylbutanoate. (R)-2,3-Dihydroxy-3-methylbutanoate + NADP+ <=> (S)-2-Acetolactate + NADPH + H+ (R04439, EC 1.1.1.86). Catalysed by ketol-acid reductoisomerase: ilvC.
Step 4: (R)-2,3-Dihydroxy-3-methylbutanoate => 3-Methyl-2-oxobutanoic acid. (R)-2,3-Dihydroxy-3-methylbutanoate <=> 3-Methyl-2-oxobutanoic acid + H2O (R04441, EC 4.2.1.9). Catalysed by dihydroxy-acid dehydratase: ilvD (ABWH90_17450).
Step 5: 3-Methyl-2-oxobutanoic acid <=> L-Valine. Reaction R01214.
Step 6: New starting compound: 2-Oxobutanoate => (S)-2-Aceto-2-hydroxybutanoate. Pyruvate + 2-Oxobutanoate <=> (S)-2-Aceto-2-hydroxybutanoate + CO2 (R08648, EC 2.2.1.6). Catalysed by acetolactate synthase I/III small subunit: ilvN.
Step 7: (S)-2-Aceto-2-hydroxybutanoate <=> (R)-3-Hydroxy-3-methyl-2-oxopentanoate (R05069, EC 1.1.1.86). Catalysed by ketol-acid reductoisomerase: ilvC.
Step 8: (R)-3-Hydroxy-3-methyl-2-oxopentanoate => (R)-2,3-Dihydroxy-3-methylpentanoate. (R)-2,3-Dihydroxy-3-methylpentanoate + NADP+ <=> (R)-3-Hydroxy-3-methyl-2-oxopentanoate + NADPH + H+ (R05068, EC 1.1.1.86). Catalysed by ketol-acid reductoisomerase: ilvC.
Step 9: (R)-2,3-Dihydroxy-3-methylpentanoate => (S)-3-Methyl-2-oxopentanoic acid. (R)-2,3-Dihydroxy-3-methylpentanoate <=> (S)-3-Methyl-2-oxopentanoic acid + H2O (R05070, EC 4.2.1.9). Catalysed by dihydroxy-acid dehydratase: ilvD.
Step 10: (S)-3-Methyl-2-oxopentanoic acid <=> L-Isoleucine. Reaction R02199.

Lysine biosynthesis, succinyl-DAP pathway, aspartate => lysine (module M00016, complete in this genome):
Step 1: L-Aspartate => 4-Phospho-L-aspartate. Reaction R00480.
Step 2: 4-Phospho-L-aspartate => L-Aspartate 4-semialdehyde. L-Aspartate 4-semialdehyde + Orthophosphate + NADP+ <=> 4-Phospho-L-aspartate + NADPH + H+ (R02291, EC 1.2.1.11). Catalysed by aspartate-semialdehyde dehydrogenase: ABWH90_17780.
Step 3: L-Aspartate 4-semialdehyde => (2S,4S)-4-Hydroxy-2,3,4,5-tetrahydrodipicolinate. Reaction R10147.
Step 4: (2S,4S)-4-Hydroxy-2,3,4,5-tetrahydrodipicolinate => 2,3,4,5-Tetrahydrodipicolinate. 2,3,4,5-Tetrahydrodipicolinate + NAD+ + H2O <=> (2S,4S)-4-Hydroxy-2,3,4,5-tetrahydrodipicolinate + NADH + H+ (R04198, EC 1.17.1.8). Catalysed by 4-hydroxy-tetrahydrodipicolinate reductase: dapB (ABWH90_18220). Alternatively: 2,3,4,5-Tetrahydrodipicolinate + NADP+ + H2O <=> (2S,4S)-4-Hydroxy-2,3,4,5-tetrahydrodipicolinate + NADPH + H+ (R04199, EC 1.17.1.8). Catalysed by 4-hydroxy-tetrahydrodipicolinate reductase: dapB.
Step 5: 2,3,4,5-Tetrahydrodipicolinate => N-Succinyl-2-L-amino-6-oxoheptanedioate. Succinyl-CoA + 2,3,4,5-Tetrahydrodipicolinate + H2O <=> CoA + N-Succinyl-2-L-amino-6-oxoheptanedioate (R04365, EC 2.3.1.117). Catalysed by 2,3,4,5-tetrahydropyridine-2,6-dicarboxylate N-succinyltransferase: dapD (ABWH90_16260).
Step 6: N-Succinyl-2-L-amino-6-oxoheptanedioate => N-Succinyl-LL-2,6-diaminoheptanedioate. N-Succinyl-LL-2,6-diaminoheptanedioate + 2-Oxoglutarate <=> N-Succinyl-2-L-amino-6-oxoheptanedioate + L-Glutamate (R04475, EC 2.6.1.17). Catalysed by acetylornithine/N-succinyldiaminopimelate aminotransferase: ABWH90_12240.
Step 7: N-Succinyl-LL-2,6-diaminoheptanedioate => LL-2,6-Diaminoheptanedioate. Reaction R02734.
Step 8: LL-2,6-Diaminoheptanedioate <=> meso-2,6-Diaminoheptanedioate (R02735, EC 5.1.1.7). Catalysed by diaminopimelate epimerase: dapF (ABWH90_16110).
Step 9: meso-2,6-Diaminoheptanedioate => L-Lysine. meso-2,6-Diaminoheptanedioate <=> L-Lysine + CO2 (R00451, EC 4.1.1.20). Catalysed by diaminopimelate decarboxylase: lysA (ABWH90_15290).

Pentose phosphate pathway, non-oxidative phase, fructose-6P => ribose-5P (module M00007, complete in this genome):
Step 1: D-Fructose 6-phosphate + D-Glyceraldehyde 3-phosphate <=> D-Erythrose 4-phosphate + D-Xylulose 5-phosphate (R01067, EC 2.2.1.1). Catalysed by transketolase: tkt (ABWH90_09630).
Step 2: D-Erythrose 4-phosphate + D-Fructose 6-phosphate <=> Sedoheptulose 7-phosphate + D-Glyceraldehyde 3-phosphate. Sedoheptulose 7-phosphate + D-Glyceraldehyde 3-phosphate <=> D-Erythrose 4-phosphate + D-Fructose 6-phosphate (R08575, EC 2.2.1.2). Catalysed by transaldolase: fsa (ABWH90_12195).
Step 3: Sedoheptulose 7-phosphate + D-Glyceraldehyde 3-phosphate <=> D-Ribose 5-phosphate + D-Xylulose 5-phosphate (R01641, EC 2.2.1.1). Catalysed by transketolase: tkt.
Step 4: D-Xylulose 5-phosphate <=> D-Ribulose 5-phosphate. D-Ribulose 5-phosphate <=> D-Xylulose 5-phosphate (R01529, EC 5.1.3.1). Catalysed by ribulose-phosphate 3-epimerase: rpe (ABWH90_13015).
Step 5: D-Ribulose 5-phosphate <=> D-Ribose 5-phosphate. D-Ribose 5-phosphate <=> D-Ribulose 5-phosphate (R01056, EC 5.3.1.6). Catalysed by ribose 5-phosphate isomerase A: rpiA (ABWH90_02470).

Shikimate pathway, phosphoenolpyruvate + erythrose-4P => chorismate (module M00022, complete in this genome):
Step 1: Phosphoenolpyruvate + D-Erythrose 4-phosphate => 2-Dehydro-3-deoxy-D-arabino-heptonate 7-phosphate. Reaction R01826.
Step 2: 2-Dehydro-3-deoxy-D-arabino-heptonate 7-phosphate => 3-Dehydroquinate. 2-Dehydro-3-deoxy-D-arabino-heptonate 7-phosphate <=> 3-Dehydroquinate + Orthophosphate (R03083, EC 4.2.3.4). Catalysed by 3-dehydroquinate synthase: aroB (ABWH90_05810).
Step 3: 3-Dehydroquinate => 3-Dehydroshikimate. 3-Dehydroquinate <=> 3-Dehydroshikimate + H2O (R03084, EC 4.2.1.10). Catalysed by 3-dehydroquinate dehydratase II: aroQ (ABWH90_07115).
Step 4: 3-Dehydroshikimate => Shikimate. Reaction R02413.
Step 5: Shikimate => Shikimate 3-phosphate. Reaction R02412.
Step 6: Shikimate 3-phosphate => 5-O-(1-Carboxyvinyl)-3-phosphoshikimate. Phosphoenolpyruvate + Shikimate 3-phosphate <=> Orthophosphate + 5-O-(1-Carboxyvinyl)-3-phosphoshikimate (R03460, EC 2.5.1.19). Catalysed by 3-phosphoshikimate 1-carboxyvinyltransferase: aroA (ABWH90_12690).
Step 7: 5-O-(1-Carboxyvinyl)-3-phosphoshikimate => Chorismate. 5-O-(1-Carboxyvinyl)-3-phosphoshikimate <=> Chorismate + Orthophosphate (R01714, EC 4.2.3.5). Catalysed by chorismate synthase: aroC (ABWH90_16180).

Ornithine biosynthesis, glutamate => ornithine (module M00028, complete in this genome):
Step 1: L-Glutamate => N-Acetyl-L-glutamate. Reaction R00259.
Step 2: N-Acetyl-L-glutamate => N-Acetyl-L-glutamate 5-phosphate. ATP + N-Acetyl-L-glutamate <=> ADP + N-Acetyl-L-glutamate 5-phosphate (R02649, EC 2.7.2.8). Catalysed by acetylglutamate kinase: argB (ABWH90_01015).
Step 3: N-Acetyl-L-glutamate 5-phosphate => N-Acetyl-L-glutamate 5-semialdehyde. N-Acetyl-L-glutamate 5-semialdehyde + Orthophosphate + NADP+ <=> N-Acetyl-L-glutamate 5-phosphate + NADPH + H+ (R03443, EC 1.2.1.38). Catalysed by N-acetyl-gamma-glutamyl-phosphate reductase: argC (ABWH90_07015).
Step 4: N-Acetyl-L-glutamate 5-semialdehyde => N-Acetylornithine. N-Acetylornithine + 2-Oxoglutarate <=> N-Acetyl-L-glutamate 5-semialdehyde + L-Glutamate (R02283, EC 2.6.1.11). Catalysed by acetylornithine/N-succinyldiaminopimelate aminotransferase: ABWH90_12240.
Step 5: N-Acetylornithine => L-Ornithine. N-Acetylornithine + H2O <=> Acetate + L-Ornithine (R00669, EC 3.5.1.16). Catalysed by acetylornithine deacetylase: argE (ABWH90_11180).

Glycolysis, core module involving three-carbon compounds (module M00002, complete in this genome):
Step 1: Glycerone phosphate <=> D-Glyceraldehyde 3-phosphate. D-Glyceraldehyde 3-phosphate <=> Glycerone phosphate (R01015, EC 5.3.1.1). Catalysed by triosephosphate isomerase (TIM): tpiA (ABWH90_05545).
Step 2: D-Glyceraldehyde 3-phosphate <=> 3-Phospho-D-glyceroyl phosphate. Reaction R01061 or R01063.
Step 3: 3-Phospho-D-glyceroyl phosphate <=> 3-Phospho-D-glycerate. Reaction R01512.
Step 4: 3-Phospho-D-glycerate <=> 2-Phospho-D-glycerate. 2-Phospho-D-glycerate <=> 3-Phospho-D-glycerate (R01518, EC 5.4.2.12). Catalysed by 2,3-bisphosphoglycerate-independent phosphoglycerate mutase: gpmI (ABWH90_16410).
Step 5: 2-Phospho-D-glycerate <=> Phosphoenolpyruvate. 2-Phospho-D-glycerate <=> Phosphoenolpyruvate + H2O (R00658, EC 4.2.1.11). Catalysed by enolase 1/2/3: eno (ABWH90_09225).
Step 6: Phosphoenolpyruvate => Pyruvate. ATP + Pyruvate <=> ADP + Phosphoenolpyruvate (R00200, EC 2.7.1.40). Catalysed by pyruvate kinase: pyk (ABWH90_15510).

Tryptophan biosynthesis, chorismate => tryptophan (module M00023, complete in this genome):
Step 1: Chorismate => Anthranilate. Chorismate + Ammonia <=> Anthranilate + Pyruvate + H2O (R00985, EC 4.1.3.27). Catalysed by anthranilate synthase component I: trpE (ABWH90_09110). Alternatively: Chorismate + L-Glutamine <=> Anthranilate + Pyruvate + L-Glutamate (R00986, EC 4.1.3.27). Catalysed by anthranilate synthase component I: trpE.
Step 2: Anthranilate => N-(5-Phospho-D-ribosyl)anthranilate. Reaction R01073.
Step 3: N-(5-Phospho-D-ribosyl)anthranilate => 1-(2-Carboxyphenylamino)-1-deoxy-D-ribulose 5-phosphate. Reaction R03509.
Step 4: 1-(2-Carboxyphenylamino)-1-deoxy-D-ribulose 5-phosphate => Indoleglycerol phosphate. Reaction R03508.
Step 5: Indoleglycerol phosphate => L-Tryptophan. L-Serine + Indoleglycerol phosphate <=> L-Tryptophan + D-Glyceraldehyde 3-phosphate + H2O (R02722, EC 4.2.1.20). Catalysed by tryptophan synthase alpha chain: trpA (ABWH90_11930).

Proline biosynthesis, glutamate => proline (module M00015, complete in this genome):
Step 1: L-Glutamate => L-Glutamyl 5-phosphate. ATP + L-Glutamate <=> ADP + L-Glutamyl 5-phosphate (R00239, EC 2.7.2.11). Catalysed by glutamate 5-kinase: proB (ABWH90_07170).
Step 2: L-Glutamyl 5-phosphate => L-Glutamate 5-semialdehyde. Reaction R03313.
Step 3: L-Glutamate 5-semialdehyde => (S)-1-Pyrroline-5-carboxylate. L-Glutamate 5-semialdehyde <=> (S)-1-Pyrroline-5-carboxylate + H2O (R03314). Non-enzymatic.
Step 4: (S)-1-Pyrroline-5-carboxylate => L-Proline. L-Proline + NADP+ <=> (S)-1-Pyrroline-5-carboxylate + NADPH + H+ (R01251, EC 1.5.1.2). Catalysed by pyrroline-5-carboxylate reductase: proC (ABWH90_02040).

Arginine biosynthesis, glutamate => acetylcitrulline => arginine (module M00845, partly present):
Step 1: L-Glutamate => N-Acetyl-L-glutamate. Reaction R00259.
Step 2: N-Acetyl-L-glutamate => N-Acetyl-L-glutamate 5-phosphate. Reaction R02649 (argB), as in step 2 of module M00028.
Step 3: N-Acetyl-L-glutamate 5-phosphate => N-Acetyl-L-glutamate 5-semialdehyde. Reaction R03443 (argC), as in step 3 of module M00028.
Step 4: N-Acetyl-L-glutamate 5-semialdehyde => N-Acetylornithine. Reaction R02283 (ABWH90_12240), as in step 4 of module M00028.
Step 5: N-Acetylornithine + Carbamoyl phosphate => N-Acetyl-L-citrulline. Reaction R07245.
Step 6: N-Acetyl-L-citrulline => L-Citrulline. N-Acetyl-L-citrulline + H2O <=> Acetate + L-Citrulline (R09107, EC 3.5.1.16). Catalysed by acetylornithine deacetylase: argE.
Step 7: L-Citrulline + L-Aspartate => N-(L-Arginino)succinate. Reaction R01954.
Step 8: N-(L-Arginino)succinate => L-Arginine + Fumarate. N-(L-Arginino)succinate <=> Fumarate + L-Arginine (R01086, EC 4.3.2.1). Catalysed by argininosuccinate lyase: argH (ABWH90_05245), argH (ABWH90_15375).

Urea cycle (module M00029, partly present):
Step 1: Ammonia => Carbamoyl phosphate. Reaction R00149.
Step 2: Carbamoyl phosphate + L-Ornithine => L-Citrulline. Carbamoyl phosphate + L-Ornithine <=> Orthophosphate + L-Citrulline (R01398, EC 2.1.3.3). Catalysed by ornithine carbamoyltransferase: argF (ABWH90_12250).
Step 3: L-Citrulline + L-Aspartate => N-(L-Arginino)succinate. Reaction R01954.
Step 4: N-(L-Arginino)succinate => L-Arginine + Fumarate. Reaction R01086 (argH), as in step 8 of module M00845.
Step 5: L-Arginine => L-Ornithine + Urea. L-Arginine + H2O <=> L-Ornithine + Urea (R00551, EC 3.5.3.1). Catalysed by arginase: rocF (ABWH90_05715).

Isoleucine biosynthesis, pyruvate => 2-oxobutanoate (module M00535, partly present):
Step 1: Pyruvate => (R)-2-Methylmalate. Reaction R07399.
Step 2: (R)-2-Methylmalate => 2-Methylmaleate. (R)-2-Methylmalate <=> 2-Methylmaleate + H2O (R03896, EC 4.2.1.35). Catalysed by 3-isopropylmalate/(R)-2-methylmalate dehydratase large subunit: leuC (ABWH90_18335); 3-isopropylmalate/(R)-2-methylmalate dehydratase small subunit: leuD (ABWH90_18315).
Step 3: 2-Methylmaleate => D-erythro-3-Methylmalate. 2-Methylmaleate + H2O <=> D-erythro-3-Methylmalate (R03898, EC 4.2.1.35). Catalysed by 3-isopropylmalate/(R)-2-methylmalate dehydratase large subunit: leuC; 3-isopropylmalate/(R)-2-methylmalate dehydratase small subunit: leuD.
Step 4: D-erythro-3-Methylmalate => 2-Oxobutanoate. 2-Oxobutanoate + CO2 + NADH + H+ <=> D-erythro-3-Methylmalate + NAD+ (R00994, EC 1.1.1.85). Catalysed by 3-isopropylmalate dehydrogenase: leuB (ABWH90_18285).

Serine biosynthesis, glycerate-3P => serine (module M00020, partly present):
Step 1: 3-Phospho-D-glycerate <=> 3-Phosphonooxypyruvate. 3-Phospho-D-glycerate + NAD+ <=> 3-Phosphonooxypyruvate + NADH + H+ (R01513, EC 1.1.1.95). Catalysed by D-3-phosphoglycerate dehydrogenase / 2-oxoglutarate reductase: serA (ABWH90_16705).
Step 2: 3-Phosphonooxypyruvate <=> O-Phospho-L-serine. Reaction R04173.
Step 3: O-Phospho-L-serine => L-Serine. O-Phospho-L-serine + H2O <=> L-Serine + Orthophosphate (R00582, EC 3.1.3.3). Catalysed by phosphoserine phosphatase: serB (ABWH90_16820).

Further reactions:
* L-Homoserine => O-Succinyl-L-homoserine. Succinyl-CoA + L-Homoserine <=> CoA + O-Succinyl-L-homoserine (R01777, EC 2.3.1.46). Catalysed by homoserine O-succinyltransferase/O-acetyltransferase: metA (ABWH90_07860).
* L-Threonine => 2-Oxobutanoate. L-Threonine <=> 2-Oxobutanoate + Ammonia (R00996, EC 4.3.1.19). Catalysed by threonine dehydratase: ABWH90_04225.
* L-Methionine => S-Adenosyl-L-methionine. Orthophosphate + Diphosphate + S-Adenosyl-L-methionine <=> ATP + L-Methionine + H2O (R00177, EC 2.5.1.6). Catalysed by S-adenosylmethionine synthetase: metK (ABWH90_12705).
* O-Phospho-L-homoserine => L-Threonine. O-Phospho-L-homoserine + H2O <=> L-Threonine + Orthophosphate (R01466, EC 4.2.3.1). Catalysed by threonine synthase: thrC (ABWH90_03580).
* Chorismate <=> Prephenate (R01715, EC 5.4.99.5). Catalysed by chorismate mutase: ABWH90_12620.
* Oxaloacetate + Acetyl-CoA => Citrate. Citrate + CoA <=> Acetyl-CoA + H2O + Oxaloacetate (R00351, EC 2.3.3.1). Catalysed by citrate synthase: gltA (ABWH90_09180).
* L-Serine => O-Acetyl-L-serine. L-Serine + Acetyl-CoA <=> O-Acetyl-L-serine + CoA (R00586, EC 2.3.1.30). Catalysed by serine O-acetyltransferase: cysE (ABWH90_09875).
* 5-Phospho-alpha-D-ribose 1-diphosphate => 1-(5-Phospho-D-ribosyl)-ATP. 1-(5-Phospho-D-ribosyl)-ATP + Diphosphate <=> ATP + 5-Phospho-alpha-D-ribose 1-diphosphate (R01071, EC 2.4.2.17). Catalysed by ATP phosphoribosyltransferase: hisG (ABWH90_13410).
* Phosphoribosyl-AMP => 5-(5-Phospho-D-ribosylaminoformimino)-1-(5-phosphoribosyl)-imidazole-4-carboxamide. Phosphoribosyl-AMP + H2O <=> 5-(5-Phospho-D-ribosylaminoformimino)-1-(5-phosphoribosyl)-imidazole-4-carboxamide (R04037, EC 3.5.4.19). Catalysed by phosphoribosyl-AMP cyclohydrolase: hisI (ABWH90_05675).
* N-(5'-Phospho-D-1'-ribulosylformimino)-5-amino-1-(5''-phospho-D-ribosyl)-4-imidazolecarboxamide => D-erythro-1-(Imidazol-4-yl)glycerol 3-phosphate. N-(5'-Phospho-D-1'-ribulosylformimino)-5-amino-1-(5''-phospho-D-ribosyl)-4-imidazolecarboxamide + L-Glutamine <=> D-erythro-1-(Imidazol-4-yl)glycerol 3-phosphate + 1-(5'-Phosphoribosyl)-5-amino-4-imidazolecarboxamide + L-Glutamate (R04558, EC 4.3.2.10). Catalysed by imidazole glycerol-phosphate synthase subunit HisF: hisF (ABWH90_01775); imidazole glycerol-phosphate synthase subunit HisH: hisH (ABWH90_01795).
* 3-Methyl-2-oxobutanoic acid => alpha-Isopropylmalate. alpha-Isopropylmalate + CoA <=> Acetyl-CoA + 3-Methyl-2-oxobutanoic acid + H2O (R01213, EC 2.3.3.13). Catalysed by 2-isopropylmalate synthase: cimA (ABWH90_08635).
* alpha-Isopropylmalate => (2R,3S)-3-Isopropylmalate. (2R,3S)-3-Isopropylmalate <=> alpha-Isopropylmalate (R10170, EC 4.2.1.33). Catalysed by 3-isopropylmalate/(R)-2-methylmalate dehydratase large subunit: leuC; 3-isopropylmalate/(R)-2-methylmalate dehydratase small subunit: leuD.
* (2R,3S)-3-Isopropylmalate => 4-Methyl-2-oxopentanoate. (2R,3S)-3-Isopropylmalate + NAD+ <=> 4-Methyl-2-oxopentanoate + CO2 + NADH + H+ (R10052, EC 1.1.1.85). Catalysed by 3-isopropylmalate dehydrogenase: leuB.
* L-Glutamine => L-Glutamate. 2 L-Glutamate + NADP+ <=> L-Glutamine + 2-Oxoglutarate + NADPH + H+ (R00114, EC 1.4.1.13). Catalysed by glutamate synthase (NADPH) large chain: gltB (ABWH90_16830); glutamate synthase (NADPH) small chain: ABWH90_16845.
* Glycine <=> L-Serine. 5,10-Methylenetetrahydrofolate + Glycine + H2O <=> Tetrahydrofolate + L-Serine (R00945, EC 2.1.2.1). Catalysed by glycine hydroxymethyltransferase: glyA (ABWH90_10740).
* L-Serine => Pyruvate. L-Serine <=> Pyruvate + Ammonia (R00220, EC 4.3.1.19). Catalysed by threonine dehydratase: ABWH90_04225.
* (S)-1-Pyrroline-5-carboxylate => L-Proline. L-Proline + NAD+ <=> (S)-1-Pyrroline-5-carboxylate + NADH + H+ (R01248, EC 1.5.1.2). Catalysed by pyrroline-5-carboxylate reductase: proC.
* L-Histidinol => L-Histidine. L-Histidinol + 2 NAD+ + H2O <=> L-Histidine + 2 NADH + 2 H+ (R01158, EC 1.1.1.23). Catalysed by histidinol dehydrogenase: hisD (ABWH90_10370).

Modules complete in this genome:
* Valine/isoleucine biosynthesis, pyruvate => valine / 2-oxobutanoate => isoleucine (M00019)
* Cysteine biosynthesis, serine => cysteine (M00021)
* Shikimate pathway, phosphoenolpyruvate + erythrose-4P => chorismate (M00022)
* Tryptophan biosynthesis, chorismate => tryptophan (M00023)
* Phenylalanine biosynthesis, chorismate => phenylpyruvate => phenylalanine (M00024)
* Ornithine biosynthesis, glutamate => ornithine (M00028)
* Glycolysis, core module involving three-carbon compounds (M00002)
* Pentose phosphate pathway, non-oxidative phase, fructose-6P => ribose-5P (M00007)
* Proline biosynthesis, glutamate => proline (M00015)
* Lysine biosynthesis, succinyl-DAP pathway, aspartate => lysine (M00016)
* Isoleucine biosynthesis, threonine => 2-oxobutanoate => isoleucine (M00570)
* Leucine biosynthesis, 2-oxoisovalerate => 2-oxoisocaproate (M00432)
